Palmitate Biosynthesis (SMP0393938)

Organism: Escherichia coli E24377A
Category: Metabolite Pathway / Metabolic

Summary:
Palmitate is synthesized by stepwise condensation of C2 units to a growing acyl chain. Each elongation cycle results in the addition of two carbons to the acyl chain, and consists of four separate reactions. The pathway starts with acetyl-CoA interacting with hydrogen carbonate through an ATP driven acetyl-CoA carboxylase resulting in a phosphate, an ADP , a hydrogen ion and a malonyl-CoA. The latter compound interacts with a holo-[acp] through a malonyl-CoA-ACP transacylase resulting in a CoA and a malonyl-[acp]. This compound interacts with hydrogen ion, acetyl-CoA through a KASIII resulting in a CoA, carbon dioxide and an acetoacetyl-[acp]. The latter compound interacts with a hydrogen ion through a NADPH driven 3-oxoacyl-[acyl-carrier-protein] reductase resulting in an NADP and a (R) 3-Hydroxybutanoyl-[acp](1). This compound is then dehydrated by a 3-hydroxyacyl-[acyl-carrier-protein] dehydratase resulting in the release of water and a crotonyl-[acp](2). The crotonyl-[acp] interacts with a hydrogen ion through a NADH enoyl-[acyl-carrier-protein] reductase(NAD) resulting in NAD and a butyryl-[acp](3). The butyryl-[acp] interacts with a hydrogen ion, a malonyl-[acp] through a KASI resulting in a holo-[acp],carbon dioxide and a 3-oxo-hexanoyl-[acp](4). The 3-oxo-hexanoyl-[acp] interacts with a hydrogen ion through a NADPH driven 3-oxoacyl-[acyl-carrier-protein] reductase resulting in an NADP and a (R) 3-Hydroxyhexanoyl-[acp](1). This compound is then dehydrated by a 3-hydroxyacyl-[acyl-carrier-protein] dehydratase resulting in the release of water and a trans hex-2-enoyl-[acp](2). The trans hex-2-enoyl-[acp] interacts with a hydrogen ion through a NADH enoyl-[acyl-carrier-protein] reductase(NAD) resulting in NAD and a hexanoyl-[acp](3). The hexanoyl-[acp] interacts with a hydrogen ion, a malonyl-[acp] through a KASI resulting in a holo-[acp],carbon dioxide and a 3-oxo-octanoyl-[acp](4). The 3-oxo-octanoyl-[acp] interacts with a hydrogen ion through a NADPH driven 3-oxoacyl-[acyl-carrier-protein] reductase resulting in an NADP and a (R) 3-Hydroxyoctanoyl-[acp](1). This compound is then dehydrated by a 3-hydroxyacyl-[acyl-carrier-protein] dehydratase resulting in the release of water and a trans oct-2-enoyl-[acp](2). The trans oct-2-enoyl-[acp] interacts with a hydrogen ion through a NADH enoyl-[acyl-carrier-protein] reductase(NAD) resulting in NAD and a octanoyl-[acp](3). The octanoyl-[acp] interacts with a hydrogen ion, a malonyl-[acp] through a KASI resulting in a holo-[acp],carbon dioxide and a 3-oxo-decanoyl-[acp](4). The 3-oxo-decanoyl-[acp] interacts with a hydrogen ion through a NADPH driven 3-oxoacyl-[acyl-carrier-protein] reductase resulting in an NADP and a (R) 3-Hydroxydecanoyl-[acp](1). This compound is then dehydrated by a 3-hydroxyacyl-[acyl-carrier-protein] dehydratase resulting in the release of water and a trans-delta2-decenoyl-[acp](2). The a trans-delta2-decenoyl-[acp] interacts with a hydrogen ion through a NADH enoyl-[acyl-carrier-protein] reductase(NAD) resulting in NAD and a decanoyl-[acp](3). The decanoyl-[acp] interacts with a malonyl-[acp] through a KASI resulting in a holo-[acp],carbon dioxide and a 3-oxo-dodecanoyl-[acp](4). The 3-oxo-dodecanoyl-[acp ]interacts with a hydrogen ion through a NADPH driven 3-oxoacyl-[acyl-carrier-protein] reductase resulting in an NADP and a (R) 3-Hydroxydodecanoyl-[acp](1). This compound is then dehydrated by a 3-hydroxyacyl-[acyl-carrier-protein] dehydratase resulting in the release of water and a trans dodec-2-enoyl-[acp](2). The trans dodec-2-enoyl-[acp] interacts with a hydrogen ion through a NADH enoyl-[acyl-carrier-protein] reductase(NAD) resulting in NAD and a dodecanoyl-[acp](3). This compound can either react with water spontaneously resulting in a hydrogen ion, a holo-[acp] and a dodecanoic acid or it interacts with a hydrogen ion, a malonyl-[acp] through a KASI resulting in a holo-[acp],carbon dioxide and a 3-oxo-myristoyl-[acp](4). The 3-oxo-myristoyl-[acp] interacts with a hydrogen ion through a NADPH driven 3-oxoacyl-[acyl-carrier-protein] reductase resulting in an NADP and a (3R) 3-Hydroxymyristoyl-[acp](1). This compound is then dehydrated by a 3-hydroxyacyl-[acyl-carrier-protein] dehydratase resulting in the release of water and a trans tetradec-2-enoyl-[acp](2). This compound interacts with a hydrogen ion, through a NADH-driven KASI resulting in a NAD and a myristoyl-[acp]. Myristoyl-[acp] with a hydrogen ion, a malonyl-[acp] through a KASI resulting in a holo-[acp],carbon dioxide and a 3-oxo-palmitoyl-[acp](4). The 3-oxo-palmitoyl-[acp] interacts with a hydrogen ion through a NADPH driven 3-oxoacyl-[acyl-carrier-protein] reductase resulting in an NADP and a (3R) 3-Hydroxypalmitoyl-[acp](1). This compound is then dehydrated by a 3-hydroxyacyl-[acyl-carrier-protein] dehydratase resulting in the release of water and a trans hexadecenoyl-[acp](2). The trans hexadecenoyl-[acp] interacts with a hydrogen ion through a NADH enoyl-[acyl-carrier-protein] reductase(NAD) resulting in NAD and a palmitoyl-[acp](3). Palmitoyl then reacts with water spontaneously resulting in a hydrogen ion, a holo-[acp] and palmitic acid. No integral membrane protein required for long chain fatty acid uptake has been identified in E. coli. The transport of long chain fatty acids across the cytoplasmic membrane is dependent on fatty acyl-CoA synthetase. An energised membrane is necessary for fatty acid transport and it has been suggested that uncharged fatty acids flip across the inner membrane by diffusion.

References:
PMID 1355089, PMID 9339543, PMID 9278503, PMID 3040739